bh_gapfilled_model (danielriosgarza/FastNNGapfiller), a genome-scale metabolic model of an organism or community that the file does not name: subsystems with one or two reactions
The model file names no subsystems; reactions are grouped by the subsystem or pathway that their identifiers have in BiGG, VMH, KEGG or MetaCyc, so a group may be only a fragment of its pathway.

1. Formate-hydrogen lyase
   Formate + H+ => CO2 + H2  (cytosol)
   Genes: EEG48917
Subsystem: mixed acid fermentation

1. RXN-8243
   H2O2 + 2-Oxo-6-aminocaproate => 5-Aminopentanoate + H2O + CO2  (cytosol)
Subsystem: L-lysine degradation VII

1. rxn06921, EC 1.14.13.-
   FAD + Styrene + NADPH + O2 + 3 H+ => FADH2 + Styrene oxide + H2O + NADP  (cytosol)
Subsystem: Styrene degradation

1. (R)-S-Lactoylglutathione methylglyoxal-lyase (isomerizing), EC 4.4.1.5
   (R)-S-Lactoylglutathione <=> GSH + 2-Oxopropanal  (cytosol)
   Genes: EEG48763 or EEG49861 or EEG49276 or EEG50101 or EEG50195 or EEG48311 or EEG48236 or EEG49888
2. (S)-malate:NAD+ oxidoreductase (decarboxylating), EC 1.1.1.38, 1.1.1.39
   L-Malate + NAD => Pyruvate + NADH + CO2  (cytosol)
   Genes: EEG49354
Subsystem: Pyruvate metabolism

1. trichloroethene,NADH:oxygen oxidoreductase (formate-forming)
   NADH + TCE + 2 H2O + O2 <=> NAD + 3 Cl- + 2 Formate + 4 H+  (cytosol)
2. R09158
   Trichloroacetate <=> CO2  (cytosol)
Subsystem: Chloroalkane and chloroalkene degradation

1. cyanophycin synthase (L-arginine-adding), EC 6.3.2.30
   L-Arginine + Cyanophycin-aspartate + ATP <=> [L-4-(L-arginin-2-N-yl)aspartic acid]n + ADP + Phosphate  (cytosol)
2. CphA (ambiguous), EC 6.3.2.29
   ATP + L-Aspartate + [L-4-(L-arginin-2-N-yl)aspartic acid]n <=> ADP + Phosphate + Cyanophycin-aspartate  (cytosol)
Subsystem: cyanophycin metabolism

1. rxn47103_c0
   O2 + TCE <=> Trichloroacetate + H+  (cytosol)
Subsystem: trichloroethene degradation

1. rxn47459_c0, EC 6.3.1.8
   Spermidine + ATP + GSH <=> ADP + Phosphate + H+  (cytosol)
Subsystem: glutathionylspermidine biosynthesis

1. (5-Glutamyl)-peptide:amino-acid 5-glutamyltransferase, EC 2.3.2.2
   L-Glutamate + L-3-Cyanoalanine <=> gamma-Glutamyl-beta-cyanoalanine + H2O  (cytosol)
   Genes: EEG48142
Subsystem: Cyanoamino acid metabolism

1. Carbon-dioxide:ammonia ligase (ADP-forming,carbamate-phosphorylating), EC 6.3.4.16, 6.3.4.16-
   H2O + 2 ATP + CO2 + NH3 => Carbamoylphosphate + 2 ADP + Phosphate + 3 H+  (cytosol)
2. L-Aspartate:2-oxoglutarate aminotransferase, EC 2.6.1.1
   2-Oxoglutarate + L-Aspartate <=> Oxaloacetate + L-Glutamate  (cytosol)
Subsystem: Alanine, aspartate and glutamate metabolism

1. acetaldehyde:NAD+ oxidoreductase (CoA-acetylating), EC 1.2.1.10
   Acetaldehyde + NAD + CoA <=> NADH + Acetyl-CoA + H+  (cytosol)
   Genes: EEG47854
Subsystem: Phenylalanine metabolism

1. UDP-N-acetyl-D-glucosamine:chitin 4-beta-N-acetylglucosaminyl-transferase, EC 2.4.1.16
   UDP => UDP-N-acetylglucosamine  (cytosol)
Subsystem: Amino sugar and nucleotide sugar metabolism

1. ATP:thiamine diphosphotransferase, EC 2.7.6.2
   ATP + Thiamin => TPP + AMP + H+  (cytosol)
Subsystem: Thiamine metabolism

1. 2,3-Dihydroxy-3-methylbutanoate hydro-lyase, EC 4.2.1.9
   2,3-Dihydroxy-isovalerate => 3-Methyl-2-oxobutanoate + H2O  (cytosol)
   Genes: EEG49664
2. CoA:apo-[acyl-carrier-protein] pantetheinephosphotransferase, EC 2.7.8.-, 2.7.8.7
   CoA + apo-ACP <=> Adenosine 3-5-bisphosphate + ACP  (cytosol)
Subsystem: Pantothenate and CoA biosynthesis

1. RXN-11126
   2 L-Serine + L-Tyrosine + 2 L-Threonine + L-2,4-Diaminobutyrate + 2 N5-formyl-N5-hydroxy-L-ornithine + L-Glutamate + L-Lysine + L-Arginine <=> ferribactin + 12 H2O  (cytosol)
2. rxn42091_c0
   11 ATP + L-Glutamate + L-Lysine + L-Arginine + 2 L-Serine + L-Tyrosine + 2 L-Threonine + L-2,4-Diaminobutyrate + 2 N5-formyl-N5-hydroxy-L-ornithine <=> H2O + 11 PPi + 11 AMP + 22 H+ + ferribactin  (cytosol)
Subsystem: pyoverdine I biosynthesis

1. cellobiose glucohydrolase, EC 3.2.1.21, 3.2.1.74
   CELB + H2O => 2 D-Glucose  (cytosol)
   Genes: EEG49376
Subsystem: Starch and sucrose metabolism

1. glutathione gamma-glutamylaminopeptidase, EC 2.3.2.2, 3.4.19.13
   H2O + GSH <=> L-Glutamate + Cys-Gly  (cytosol)
   Genes: EEG48142
Subsystem: Glutathione metabolism

1. rxn41010_c0, EC 6.3.1.11
   Putrescine + ATP + L-Glutamate <=> ADP + Phosphate + H+  (cytosol)
Subsystem: superpathway of L-arginine, putrescine, and 4-aminobutanoate degradation

1. fumarate reductase complex (i.e. FRD, involved in anaerobic respiration, repressed in aerobic respiration), EC 1.3.5.1, 1.3.99.1
   Succinate + Ubiquinone-8 <=> Ubiquinol-8 + Fumarate  (cytosol)
   Genes: EEG49790 or EEG50613 or EEG49790 or EEG50613
Subsystem: aerobic respiration I (cytochrome c)

1. rxn46861_c0, EC 6.3.4.3
   H4PteGlun + ATP + Formate <=> ADP + Phosphate  (cytosol)
Subsystem: reductive acetyl coenzyme A pathway I (homoacetogenic bacteria)

1. (2S,3S)-3-Hydroxy-2-methylbutanoyl-CoA hydro-liase, EC 4.2.1.17
   2-methyl-3-hydroxy-butyryl-CoA <=> Tiglyl-CoA + H2O  (cytosol)
   Genes: EEG50547 or EEG50372
2. (S)-3-Hydroxyisobutyryl-CoA hydro-lyase, EC 4.2.1.17
   H2O + Methacrylyl-CoA <=> (S)-3-Hydroxyisobutyryl-CoA  (cytosol)
   Genes: EEG50547 or EEG50372
Subsystem: Valine, leucine and isoleucine degradation

1. 6-Amino-2-oxohexanoate cyclation
   2-Oxo-6-aminocaproate => delta1-Piperideine-2-carboxylate + H2O + H+  (cytosol)
Subsystem: Lysine degradation

1. 5-methyltetrahydrofolate:NADP+ oxidoreductase, EC 1.5.1.20
   NADP + 5-Methyltetrahydrofolate <=> 5-10-Methylenetetrahydrofolate + NADPH + H+  (cytosol)
Subsystem: One carbon pool by folate

1. 5,10-Methylenetetrahydrofolate:glycine hydroxymethyltransferase, EC 2.1.2.1
   H2O + Glycine + 5-10-Methylenetetrahydrofolate <=> L-Serine + Tetrahydrofolate  (cytosol)
2. choline dehydrogenase, EC 1.1.1.1
   Choline + NAD <=> Betaine aldehyde + NADH + H+  (cytosol)
   Genes: EEG47854
Subsystem: Glycine, serine and threonine metabolism

1. R09996
   2 NO <=> O2 + N2  (cytosol)
Subsystem: nitrite-dependent anaerobic methane oxidation

1. rxn44229_c0
   (salicyl)adenylate + 6 NADPH + 3 S-Adenosyl-L-methionine + 3 H+ + Malonyl-CoA + 3 L-Cysteine <=> Yersiniabactin + 8 H2O + 6 NADP + CoA + AMP  (cytosol)
2. yersiniabactin synthase
   NADPH + 3 S-Adenosyl-L-methionine + 8 H+ + Malonyl-CoA + 3 L-Cysteine + (salicyl)adenylate => 8 H2O + NADP + CoA + AMP + 3 S-Adenosyl-homocysteine + Yersiniabactin  (cytosol)
Subsystem: yersiniabactin biosynthesis

1. rxn41859_c0, EC 4.99.1.3
   Co2+ + Sirohydrochlorin <=> 2 H+  (cytosol)
Subsystem: adenosylcobalamin biosynthesis I (anaerobic)

1. Ethanol:NAD+ oxidoreductase, EC 1.1.1.1, 1.1.1.71
   Ethanol + NAD <=> NADH + H+ + Acetaldehyde  (cytosol)
   Genes: EEG47854
Subsystem: Glycolysis / Gluconeogenesis

1. 5-Methyltetrahydropteroyltri-L-glutamate:L-homocysteine S-methyltransferase, EC 2.1.1.14
   Homocysteine + 5-Methyltetrahydropteroyltri-L-glutamate <=> Tetrahydropteroyltri-L-glutamate + L-Methionine  (cytosol)
   Genes: EEG50265 or EEG50563 or EEG47624 or EEG49272 or EEG50119
Subsystem: Cysteine and methionine metabolism

1. Propane-1,3-diol:NAD+ 1-oxidoreductase, EC 1.1.1.1, 1.1.1.202
   Propanal + NADH + H+ <=> Optal + NAD  (cytosol)
   Genes: EEG47854
Subsystem: Propanoate metabolism

1. (R)-2,3-Dihydroxy-3-methylpentanoate hydro-lyase, EC 4.2.1.9
   2,3-Dihydroxy-3-methylvalerate => 3MOP + H2O  (cytosol)
   Genes: EEG49664
2. 2-Oxo-4-methyl-3-carboxypentanoate decarboxylation
   2-isopropyl-3-oxosuccinate + H+ => 4MOP + CO2  (cytosol)
Subsystem: Valine, leucine and isoleucine biosynthesis

1. rxn12007
   DNTP + 3 AH2 <=> Aminoparathion + 3 A + 2 H2O  (cytosol)
Subsystem: Aminobenzoate degradation

1. (S)-3-Hydroxybutanoyl-CoA hydro-lyase, EC 4.2.1.-, 4.2.1.17, 4.2.1.55
   (S)-3-Hydroxybutyryl-CoA <=> Crotonyl-CoA + H2O  (cytosol)
   Genes: EEG50547 or EEG50372
2. (S)-3-Hydroxybutanoyl-CoA:NAD+ oxidoreductase, EC 1.1.1.211, 1.1.1.35
   NAD + (S)-3-Hydroxybutyryl-CoA <=> Acetoacetyl-CoA + NADH + H+  (cytosol)
   Genes: EEG50547 or EEG50372
Subsystem: Fatty Acid Degradation

1. thiosulfate:quinone oxidoreductase, EC 1.8.5.2
   2 H2S2O3 + Ubiquinone-8 <=> Tetrathionate + Ubiquinol-8  (cytosol)
Subsystem: thiosulfate oxidation II (via tetrathionate)

1. reduced flavodoxin:dinitrogen oxidoreductase (ATP-hydrolysing), EC 1.19.6.1
   6 Reduced-flavodoxins + H2O + ATP + 7 H+ + N2 => 6 Oxidized-flavodoxins + ADP + Phosphate + 2 NH3  (cytosol)
Subsystem: nitrogen fixation II (flavodoxin)

1. rxn46162_c0, EC 2.6.1.99
   Pyruvate + L-Tryptophan <=> L-Alanine  (cytosol)
Subsystem: indolmycin biosynthesis

1. rxn45744_c0
   16 Oxidized-ferredoxins + (2S)-2,3-bis{[(3R,7R,11R)-3,7,11,15-tetramethylhexadecyl]oxy}propyl phosphate <=> 16 H+ + 2,3-Bis-O-(geranylgeranyl)glycerol 1-phosphate + 16 Reduced-ferredoxins  (cytosol)
Subsystem: archaetidylserine and archaetidylethanolamine biosynthesis

1. acyl-CoA:malonyl-CoA C-acyltransferase (decarboxylating, oxoacyl- and enoyl-reducing, thioester-hydrolysing), EC 2.3.1.161
   11 NADPH + S-Adenosyl-L-methionine + Acetyl-CoA + 18 H+ + 8 Malonyl-CoA => 6 H2O + 11 NADP + 9 CoA + 8 CO2 + S-Adenosyl-homocysteine + Dihydromonacolin L  (cytosol)
Subsystem: lovastatin biosynthesis

1. (S)-Malate:(acceptor) oxidoreductase, EC 1.1.5.4
   Oxaloacetate + AH2 => L-Malate + A  (cytosol)
Subsystem: Citrate cycle (TCA cycle)

1. rxn02989
   2-Amino-3-carboxymuconate semialdehyde => Quinolinate + H2O  (cytosol)
Subsystem: Tryptophan metabolism

1. 2-Phospho-4-(cytidine 5'-diphospho)-2-C-methyl-D-erythritol CMP-lyase (cyclizing), EC 4.6.1.12
   2-phospho-4--cytidine5-diphospho-2-C-methyl-D-erythritol <=> 2-C-methyl-D-erythritol2-4-cyclodiphosphate + CMP  (cytosol)
   Genes: EEG47838 or EEG49415
Subsystem: Terpenoid backbone biosynthesis

1. S-(hydroxymethyl)glutathione synthase, EC 4.4.1.22
   Formaldehyde + GSH <=> S-(Hydroxymethyl)glutathione  (cytosol)
Subsystem: Methane metabolism

1. ATP:FMN adenylyltransferase, EC 2.7.7.2
   ATP + FMN <=> PPi + FAD  (cytosol)
Subsystem: Riboflavin metabolism

1. Succinate:(acceptor) oxidoreductase, EC 1.3.99.1
   Fumarate + FADH2 => FAD + Succinate + H+  (cytosol)
   Genes: EEG49790 or EEG50613
Subsystem: Carbon fixation pathways in prokaryotes

1. Folatepolyglutamate(n), EC 3.4.19.9
   2 H2O + H4PteGlun <=> 2 L-Glutamate + Tetrahydrofolate  (cytosol)
Subsystem: glutamate removal from folates

1. UDPglucose 4-epimerase, EC 5.1.3.2
   UDP-glucose <=> UDP-galactose  (cytosol)
   Genes: EEG47732
Subsystem: Galactose metabolism